yHMPu5000034710_Kluyveromyces_dobzhanskii (Yeast-Species-GEMs, models): Reactions with no subsystem (part 3 of 11)
Organism: The Consensus Genome-Scale Metabolic Model of Yeast
1871 reactions and 398 genes.

420. L-proline transport (r_1905)
   L-proline [cytoplasm] <=> L-proline [mitochondrion]

421. L-proline:tRNA(Pro) ligase (AMP-forming) (r_4187), EC 6.1.1.15
   ATP + L-proline + tRNA(Pro) => AMP + diphosphate + Pro-tRNA(Pro)  (mitochondrion)
   Genes: AIM10
   Note: NOTES: added after new annotation (PR #142)

422. L-serine transport (r_1217)
   H+ [extracellular] + L-serine [extracellular] <=> H+ [cytoplasm] + L-serine [cytoplasm]
   Genes: AGP1 or GNP1 or AGP3 or GAP1 or DIP5 or TMS1

423. L-serine transport (r_1907)
   L-serine [cytoplasm] <=> L-serine [endoplasmic reticulum]
   Genes: GAP1

424. serine transport (r_2045)
   L-serine [cytoplasm] <=> L-serine [mitochondrion]
   Genes: GNP1

425. L-serine transport, cytoplasm-ER membrane (r_3545)
   L-serine [cytoplasm] <=> L-serine [endoplasmic reticulum membrane]
   Genes: GAP1

426. L-threonine transport (r_1218)
   H+ [extracellular] + L-threonine [extracellular] <=> H+ [cytoplasm] + L-threonine [cytoplasm]
   Genes: TAT1 or AGP1 or BAP3 or GNP1 or GAP1

427. threonine transport (r_2072)
   L-threonine [cytoplasm] => L-threonine [mitochondrion]
   Genes: GNP1

428. ATP:L-threonyl,bicarbonate adenylyltransferase (r_4247), EC 2.7.7.87
   ATP + bicarbonate + L-threonine => diphosphate + H2O + L-Threonylcarbamoyladenylate  (cytoplasm)
   Genes: SUA5
   Note: NOTES: added after new annotation (PR #142)

429. L-threonine transport, vacuoluar (r_4441)
   L-threonine [cytoplasm] <=> L-threonine [vacuole]
   Note: NOTES: added after the Biolog update (PR #149); L-threonine_N Source

430. L-tryptophan transport (r_1219)
   H+ [extracellular] + L-tryptophan [extracellular] <=> H+ [cytoplasm] + L-tryptophan [cytoplasm]
   Genes: BAP2 or TAT1 or BAP3 or GAP1 or TAT2

431. tryptophan transport (r_2082)
   L-tryptophan [cytoplasm] => L-tryptophan [mitochondrion]

432. L-tyrosine transport (r_1223)
   H+ [extracellular] + L-tyrosine [extracellular] <=> H+ [cytoplasm] + L-tyrosine [cytoplasm]
   Genes: BAP2 or TAT1 or AGP1 or BAP3 or GAP1 or TAT2

433. L-tyrosine transport (r_1221)
   H+ [vacuole] + L-tyrosine [cytoplasm] => H+ [cytoplasm] + L-tyrosine [vacuole]
   Genes: VBA2 or AVT1

434. tyrosine transport (r_2086)
   L-tyrosine [cytoplasm] => L-tyrosine [mitochondrion]

435. tyrosine transport (r_2087)
   L-tyrosine [cytoplasm] <=> L-tyrosine [peroxisome]

436. L-valine transport (r_1224)
   H+ [extracellular] + L-valine [extracellular] <=> H+ [cytoplasm] + L-valine [cytoplasm]
   Genes: BAP2 or TAT1 or AGP1 or BAP3 or GAP1

437. valine transport (r_2093)
   L-valine [cytoplasm] <=> L-valine [mitochondrion]

438. lanosterol transport (r_1225)
   lanosterol [extracellular] <=> lanosterol [cytoplasm]
   Genes: PDR11 or AUS1

439. lanosterol transport, cytoplasm-ER membrane (r_3551)
   lanosterol [cytoplasm] <=> lanosterol [endoplasmic reticulum membrane]

440. lanosterol transport, ER membrane-lipid particle (r_3719)
   lanosterol [endoplasmic reticulum membrane] <=> lanosterol [lipid particle]

441. N,N'-diformyldityrosine transport (r_1228)
   N,N'-diformyldityrosine [cytoplasm] => N,N'-diformyldityrosine [extracellular]
   Genes: SSU1

442. NAD transport (r_1229)
   NAD [cytoplasm] => NAD [mitochondrion]
   Genes: YEA6 or YIA6

443. NAD transport (r_1230)
   dAMP [mitochondrion] + NAD [cytoplasm] => dAMP [cytoplasm] + NAD [mitochondrion]
   Genes: YIA6

444. NAD transport (r_1231)
   AMP [mitochondrion] + NAD [cytoplasm] => AMP [cytoplasm] + NAD [mitochondrion]
   Genes: YIA6

445. NAD transport (r_1232)
   dGMP [mitochondrion] + NAD [cytoplasm] => dGMP [cytoplasm] + NAD [mitochondrion]
   Genes: YIA6

446. nicotinate transport (r_1235)
   nicotinate [extracellular] <=> nicotinate [cytoplasm]
   Genes: TNA1

447. nicotinate transport (r_4605)
   H+ [cytoplasm] + nicotinate [cytoplasm] <=> H+ [mitochondrion] + nicotinate [mitochondrion]
   Note: NOTES: added after Gapfilling (PR #185); MNXR101858

448. ornithine transport (r_1237)
   H+ [cytoplasm] + ornithine [mitochondrion] => H+ [mitochondrion] + ornithine [cytoplasm]
   Genes: ORT1

449. orntithine transport (r_1238)
   H+ [extracellular] + ornithine [extracellular] <=> H+ [cytoplasm] + ornithine [cytoplasm]
   Genes: CAN1 or GAP1

450. pantothenate transport (r_1241)
   (R)-pantothenate [extracellular] + H+ [extracellular] <=> (R)-pantothenate [cytoplasm] + H+ [cytoplasm]
   Genes: FEN2

451. phosphate transport (r_1244)
   H+ [extracellular] + phosphate [extracellular] <=> H+ [cytoplasm] + phosphate [cytoplasm]
   Genes: PHO89 or PHO87 or PHO90 or PHO84 or PHO91

452. phosphate transport (r_1245)
   H+ [cytoplasm] + phosphate [cytoplasm] => H+ [mitochondrion] + phosphate [mitochondrion]
   Genes: MIR1

453. potassium transport (r_1249)
   H+ [extracellular] + potassium [extracellular] <=> H+ [cytoplasm] + potassium [cytoplasm]
   Genes: NHX1 or TRK1

454. Vacuolar cation-chloride cotransporter 1 (Vacuolar homolog of CCC family protein 1) (r_4167), EC 3.6.3.7
   sodium [vacuole] + potassium [vacuole] + chloride [vacuole] <=> potassium [cytoplasm] + sodium [cytoplasm] + chloride [cytoplasm]
   Genes: VHC1
   Note: NOTES: added after new annotation (PR #142)

455. Anion/proton exchange transporter GEF1 (CLC protein GEF1) (ClC-A) (ClC-Y1) (Voltage-gated chloride channel) [Cleaved into: GEF1 N-terminal; GEF1 C-terminal] (r_4263)
   chloride [Golgi] <=> chloride [cytoplasm]
   Genes: GEF1
   Note: NOTES: added after new annotation (PR #142)

456. chloride transport (r_4588)
   chloride [extracellular] <=> chloride [cytoplasm]
   Genes: BOR1
   Note: NOTES:added for BiomassUpdate (PR #174)

457. pyridoxine symport (r_1253)
   H+ [extracellular] + pyridoxine [extracellular] <=> H+ [cytoplasm] + pyridoxine [cytoplasm]
   Genes: TPN1

458. S-adenosyl-L-methionine transport (r_1255)
   H+ [extracellular] + S-adenosyl-L-methionine [extracellular] => H+ [cytoplasm] + S-adenosyl-L-methionine [cytoplasm]
   Genes: SAM3

459. 3-isopropylmalate 3-methyltransferase (r_0059), EC 2.1.1.145
   (2R,3S)-3-isopropylmalate + S-adenosyl-L-methionine => 3-hydroxy-2-isopropyl-4-methoxy-4-oxobutanoate + S-adenosyl-L-homocysteine  (cytoplasm)
   Genes: TMT1

460. diphthine synthase (r_0359), EC 2.1.1.314
   2-(3-amino-3-carboxypropyl)-L-histidine + S-adenosyl-L-methionine => 2-[3-carboxy-3-(methylammonio)propyl]-L-histidine + H+ + S-adenosyl-L-homocysteine  (cytoplasm)
   Genes: DPH5

461. S-adenosyl-L-methionine transport (r_1256)
   S-adenosyl-L-methionine [cytoplasm] <=> S-adenosyl-L-methionine [mitochondrion]
   Genes: PET8

462. protein N6-(octanoyl)lysine:sulfur sulfurtransferase (r_4323), EC 2.8.1.8
   2 S-adenosyl-L-methionine + Protein N6-(octanoyl)lysine + 2 Sulfur donor <=> 2 L-methionine + Protein N6-(lipoyl)lysine + 2 5'-Deoxyadenosine  (mitochondrion)
   Genes: LIP5
   Note: NOTES: added after new annotation (PR #142)

463. methionine transport (r_1935)
   L-methionine [mitochondrion] => L-methionine [cytoplasm]
   Genes: GNP1

464. octanoyl-[acp]:sulfur sulfurtransferase (r_4324), EC 2.8.1.8
   octanoyl-ACP + 2 S-adenosyl-L-methionine + 2 Sulfur donor <=> 2 L-methionine + Lipoyl-[acp] + 2 5'-Deoxyadenosine  (mitochondrion)
   Genes: LIP5
   Note: NOTES: added after new annotation (PR #142)

465. lipoyl-[acp]:protein N6-lipoyltransferase (r_4281), EC 2.3.1.181
   Apoprotein + Lipoyl-[acp] <=> ACP1 + Protein N6-(lipoyl)lysine  (mitochondrion)
   Genes: LIP2
   Note: NOTES: added after new annotation (PR #142)

466. octanoyl-[acp]:protein N6-octanoyltransferase (r_4280), EC 2.3.1.181
   octanoyl-ACP + Apoprotein <=> ACP1 + Protein N6-(octanoyl)lysine  (mitochondrion)
   Genes: LIP2
   Note: NOTES: added after new annotation (PR #142)

467. cholestenol delta-isomerase, lumped reaction (r_1682)
   oxygen + S-adenosyl-L-methionine + zymosterol => ergosta-5,7,22,24(28)-tetraen-3beta-ol + H+ + 2 H2O + S-adenosyl-L-homocysteine  (cytoplasm)

468. ergosta-5,6,22,24,(28)-tetraen-3beta-ol transport (r_1754)
   ergosta-5,7,22,24(28)-tetraen-3beta-ol [cytoplasm] <=> ergosta-5,7,22,24(28)-tetraen-3beta-ol [endoplasmic reticulum]

469. ergosta-5,7,22,24(28)-tetraen-3beta-ol transport (r_2139)
   ergosta-5,7,22,24(28)-tetraen-3beta-ol [extracellular] <=> ergosta-5,7,22,24(28)-tetraen-3beta-ol [cytoplasm]

470. S-adenosyl-L-methionine transport, cytoplasm-ER membrane (r_3547)
   S-adenosyl-L-methionine [cytoplasm] <=> S-adenosyl-L-methionine [endoplasmic reticulum membrane]

471. S-adenosyl-L-methionine transport (r_4617)
   S-adenosyl-L-methionine [cytoplasm] <=> S-adenosyl-L-methionine [nucleus]
   Note: NOTES: added after Gapfilling (PR #185); MNXR95809

472. S-Adenosyl-L-methionine:histone-L-lysine N6-methyltransferase (r_4193), EC 2.1.1.43
   S-adenosyl-L-methionine + L-lysine-[histone] <=> H+ + S-adenosyl-L-homocysteine + N6-methyl-L-lysine-[histone]  (nucleus)
   Genes: SET1 or DOT1 or SET2
   Note: NOTES: added after new annotation (PR #142)

473. S-methylmethionine permease (r_1257)
   H+ [extracellular] + S-methyl-L-methionine [extracellular] => H+ [cytoplasm] + S-methyl-L-methionine [cytoplasm]
   Genes: MMP1

474. sodium proton antiporter (r_1258)
   H+ [extracellular] + sodium [cytoplasm] <=> H+ [cytoplasm] + sodium [extracellular]
   Genes: NHX1 or NHA1

475. spermine transport (r_1262)
   H+ [cytoplasm] + spermine [extracellular] <=> H+ [extracellular] + spermine [cytoplasm]
   Genes: TPO2 or TPO1 or TPO3

476. spermine transport (r_1263)
   H+ [vacuole] + spermine [cytoplasm] <=> H+ [cytoplasm] + spermine [vacuole]
   Genes: TPO2 or TPO1 or TPO3

477. sulfate uniport (r_1266)
   sulphate [extracellular] => sulphate [cytoplasm]
   Genes: SUL1 or SUL2

478. Putative sulfate transporter YPR003C (r_4329)
   sulphate [cytoplasm] <=> sulphate [endoplasmic reticulum]
   Genes: YPR003C
   Note: NOTES: added after new annotation (PR #142)

479. thiamine transport (r_1270)
   H+ [extracellular] + thiamine [extracellular] => H+ [cytoplasm] + thiamine [cytoplasm]
   Genes: THI7 or NRT1 or THI72

480. thiaminase (r_2065)
   H2O + thiamine => 4-amino-5-hydroxymethyl-2-methylpyrimidine + 5-(2-hydroxyethyl)-4-methylthiazole + H+  (cytoplasm)

481. UDPgalactose transport (r_1271)
   UDP-D-galactose [cytoplasm] => UDP-D-galactose [Golgi]
   Genes: HUT1

482. uracil transport (r_1272)
   H+ [extracellular] + uracil [extracellular] => H+ [cytoplasm] + uracil [cytoplasm]
   Genes: FUR4

483. yUMP synthetase (r_1095), EC 5.4.99.-, 5.4.99.25, 5.4.99.44, 5.4.99.45
   ribose-5-phosphate + uracil <=> H2O + pseudouridine 5'-phosphate  (cytoplasm)
   Genes: DEG1 or PUS4 or PUS1

484. "uracil hydro-lyase (adding D-ribose 5-phosphate;pseudouridine-5'-phosphate-forming)" (r_4641), EC 4.2.1.70
   uracil + aldehydo-D-ribose 5-phosphate <=> H2O + pseudouridine 5'-phosphate  (cytoplasm)
   Genes: A0A0A8L242_9SACH

485. pyrimidine-nucleoside phosphorylase (uracil) (r_2031)
   phosphate + uridine <=> alpha-D-ribose 1-phosphate(2-) + uracil  (cytoplasm)

486. urea transport (r_1273)
   2 H+ [extracellular] + urea [extracellular] <=> 2 H+ [cytoplasm] + urea [cytoplasm]
   Genes: DUR3

487. urea hydro-lyase (cyanamide-forming) (r_4210), EC 4.2.1.69
   urea <=> H2O + Cyanamide  (cytoplasm)
   Genes: DDI2
   Note: NOTES: added after new annotation (PR #142)

488. Urea amidohydrolase (r_4790), EC 3.5.1.5
   2 H+ + H2O + urea <=> 2 ammonium + CO2  (cytoplasm)

489. uridine transport (r_1274)
   H+ [extracellular] + uridine [extracellular] => H+ [cytoplasm] + uridine [cytoplasm]
   Genes: FUI1

490. UTP transport (r_1275)
   FMN [mitochondrion] + H+ [cytoplasm] + UMP [mitochondrion] + UTP [cytoplasm] => FMN [cytoplasm] + H+ [mitochondrion] + UMP [cytoplasm] + UTP [mitochondrion]
   Genes: RIM2

491. UMP transport (r_2089)
   UMP [cytoplasm] <=> UMP [nucleus]

492. UMP transport (r_4454)
   UMP [extracellular] <=> UMP [cytoplasm]
   Note: NOTES: added after the Biolog update (PR #149); rhea:27926;UMP_P Source

493. UMP transport (r_4616)
   UMP [cytoplasm] <=> UMP [endoplasmic reticulum]
   Note: NOTES: added after Gapfilling (PR #185); MNXR105127

494. UDP-N-acetyl-D-glucosamine:dolichyl-phosphate N-acetyl-D-glucosamine phosphotransferase (r_4170), EC 2.7.8.15
   dolichyl phosphate + UDP-N-acetyl-alpha-D-glucosamine <=> N-Acetyl-D-glucosaminyldiphosphodolichol + UMP  (endoplasmic reticulum)
   Genes: ALG7
   Note: NOTES: added after new annotation (PR #142)

495. UDP-N-acetylglucosamine transferase subunit ALG14 (Asparagine-linked glycosylation protein 14) (r_4159), EC 2.4.1.141
   UDP-N-acetyl-alpha-D-glucosamine + N-Acetyl-D-glucosaminyldiphosphodolichol <=> H+ + UDP + N,N'-Chitobiosyldiphosphodolichol  (endoplasmic reticulum)
   Genes: ALG14 and ALG13
   Note: NOTES: added after new annotation (PR #142)

496. UTP/UMP antiport (r_1276)
   2 H+ [cytoplasm] + UMP [mitochondrion] + UTP [cytoplasm] => 2 H+ [mitochondrion] + UMP [cytoplasm] + UTP [mitochondrion]
   Genes: RIM2

497. water diffusion (r_1277)
   H2O [extracellular] <=> H2O [cytoplasm]
   Genes: AQY1

498. zymosterol transport (r_1278)
   zymosterol [extracellular] <=> zymosterol [cell envelope]
   Genes: PDR11 or AUS1

499. zymosterol transport (r_2107)
   zymosterol [cell envelope] <=> zymosterol [cytoplasm]
   Genes: PDR11 or AUS1

500. zymosterol transport, cytoplasm-ER membrane (r_3553)
   zymosterol [cytoplasm] <=> zymosterol [endoplasmic reticulum membrane]

501. zymosterol transport, ER membrane-lipid particle (r_3720)
   zymosterol [endoplasmic reticulum membrane] <=> zymosterol [lipid particle]

502. trehalose transporter (r_2079)
   H+ [cytoplasm] + trehalose [cytoplasm] <=> H+ [extracellular] + trehalose [extracellular]
   Genes: MAL11

503. mannosylinositol phosphorylceramide B' (C24) [Golgi] SLIME rxn (r_1509)
   mannosylinositol phosphorylceramide B' (C24) [Golgi] => 1.07241 mannosylinositol phosphorylceramide backbone [Golgi] + 0.284483 C18:0 chain [cytoplasm] + 0.368644 C24:0 chain [cytoplasm]
   Note: NOTES: pseudo-reaction part of the SLIMEr formalism (PR #112); units in mg/gDWh

504. mannosylinositol phosphorylceramide transport (r_4054)
   mannosylinositol phosphorylceramide backbone [Golgi] => mannosylinositol phosphorylceramide backbone [cytoplasm]
   Note: NOTES: pseudo-reaction part of the SLIMEr formalism (PR #112); units in mg/gDWh

505. lipid chain pseudoreaction (r_4065)
   0.00808584 C16:0 chain + 0.0237302 C16:1 chain + 0.00226632 C18:0 chain + 0.00870664 C18:1 chain => lipid chain  (cytoplasm)
   Note: NOTES: pseudo-reaction part of the SLIMEr formalism (PR #112); units in mg/gDWh

506. mannosylinositol phosphorylceramide B' (C26) [Golgi] SLIME rxn (r_1510)
   mannosylinositol phosphorylceramide B' (C26) [Golgi] => 1.10046 mannosylinositol phosphorylceramide backbone [Golgi] + 0.284483 C18:0 chain [cytoplasm] + 0.396698 C26:0 chain [cytoplasm]
   Note: NOTES: pseudo-reaction part of the SLIMEr formalism (PR #112); units in mg/gDWh

507. mannosylinositol phosphorylceramide C (C24) [Golgi] SLIME rxn (r_1511)
   mannosylinositol phosphorylceramide C (C24) [Golgi] => 1.08841 mannosylinositol phosphorylceramide backbone [Golgi] + 0.284483 C18:0 chain [cytoplasm] + 0.368644 C24:0 chain [cytoplasm]
   Note: NOTES: pseudo-reaction part of the SLIMEr formalism (PR #112); units in mg/gDWh

508. mannosylinositol phosphorylceramide C (C26) [Golgi] SLIME rxn (r_1512)
   mannosylinositol phosphorylceramide C (C26) [Golgi] => 1.11646 mannosylinositol phosphorylceramide backbone [Golgi] + 0.284483 C18:0 chain [cytoplasm] + 0.396698 C26:0 chain [cytoplasm]
   Note: NOTES: pseudo-reaction part of the SLIMEr formalism (PR #112); units in mg/gDWh

509. mannosylinositol phosphorylceramide A (C24) [Golgi] SLIME rxn (r_1513)
   mannosylinositol phosphorylceramide A (C24) [Golgi] => 1.05641 mannosylinositol phosphorylceramide backbone [Golgi] + 0.284483 C18:0 chain [cytoplasm] + 0.368644 C24:0 chain [cytoplasm]
   Note: NOTES: pseudo-reaction part of the SLIMEr formalism (PR #112); units in mg/gDWh

510. mannosylinositol phosphorylceramide A (C26) [Golgi] SLIME rxn (r_1514)
   mannosylinositol phosphorylceramide A (C26) [Golgi] => 1.08446 mannosylinositol phosphorylceramide backbone [Golgi] + 0.284483 C18:0 chain [cytoplasm] + 0.396698 C26:0 chain [cytoplasm]
   Note: NOTES: pseudo-reaction part of the SLIMEr formalism (PR #112); units in mg/gDWh

511. mannosylinositol phosphorylceramide B (C24) [Golgi] SLIME rxn (r_1515)
   mannosylinositol phosphorylceramide B (C24) [Golgi] => 1.07241 mannosylinositol phosphorylceramide backbone [Golgi] + 0.284483 C18:0 chain [cytoplasm] + 0.368644 C24:0 chain [cytoplasm]
   Note: NOTES: pseudo-reaction part of the SLIMEr formalism (PR #112); units in mg/gDWh

512. mannosylinositol phosphorylceramide B (C26) [Golgi] SLIME rxn (r_1516)
   mannosylinositol phosphorylceramide B (C26) [Golgi] => 1.10046 mannosylinositol phosphorylceramide backbone [Golgi] + 0.284483 C18:0 chain [cytoplasm] + 0.396698 C26:0 chain [cytoplasm]
   Note: NOTES: pseudo-reaction part of the SLIMEr formalism (PR #112); units in mg/gDWh

513. mannosylinositol phosphorylceramide D (C24) [Golgi] SLIME rxn (r_1517)
   mannosylinositol phosphorylceramide D (C24) [Golgi] => 1.1044 mannosylinositol phosphorylceramide backbone [Golgi] + 0.284483 C18:0 chain [cytoplasm] + 0.368644 C24:0 chain [cytoplasm]
   Note: NOTES: pseudo-reaction part of the SLIMEr formalism (PR #112); units in mg/gDWh

514. mannosylinositol phosphorylceramide D (C26) [Golgi] SLIME rxn (r_1518)
   mannosylinositol phosphorylceramide D (C26) [Golgi] => 1.13246 mannosylinositol phosphorylceramide backbone [Golgi] + 0.284483 C18:0 chain [cytoplasm] + 0.396698 C26:0 chain [cytoplasm]
   Note: NOTES: pseudo-reaction part of the SLIMEr formalism (PR #112); units in mg/gDWh

515. 1-phosphatidyl-1D-myo-inositol (1-16:0, 2-16:1) [cytoplasm] SLIME rxn (r_3963)
   1-phosphatidyl-1D-myo-inositol (1-16:0, 2-16:1) => 0.809028 1-phosphatidyl-1D-myo-inositol backbone + 0.256429 C16:0 chain + 0.254413 C16:1 chain  (cytoplasm)
   Note: NOTES: pseudo-reaction part of the SLIMEr formalism (PR #112); units in mg/gDWh

516. 1-phosphatidyl-1D-myo-inositol (1-16:1, 2-16:1) [cytoplasm] SLIME rxn (r_3964)
   1-phosphatidyl-1D-myo-inositol (1-16:1, 2-16:1) => 0.807012 1-phosphatidyl-1D-myo-inositol backbone + 0.508826 C16:1 chain  (cytoplasm)
   Note: NOTES: pseudo-reaction part of the SLIMEr formalism (PR #112); units in mg/gDWh

517. 1-phosphatidyl-1D-myo-inositol (1-18:0, 2-16:1) [cytoplasm] SLIME rxn (r_3965)
   1-phosphatidyl-1D-myo-inositol (1-18:0, 2-16:1) => 0.837082 1-phosphatidyl-1D-myo-inositol backbone + 0.254413 C16:1 chain + 0.284483 C18:0 chain  (cytoplasm)
   Note: NOTES: pseudo-reaction part of the SLIMEr formalism (PR #112); units in mg/gDWh

518. 1-phosphatidyl-1D-myo-inositol (1-18:1, 2-16:1) [cytoplasm] SLIME rxn (r_3966)
   1-phosphatidyl-1D-myo-inositol (1-18:1, 2-16:1) => 0.835066 1-phosphatidyl-1D-myo-inositol backbone + 0.254413 C16:1 chain + 0.282467 C18:1 chain  (cytoplasm)
   Note: NOTES: pseudo-reaction part of the SLIMEr formalism (PR #112); units in mg/gDWh

519. 1-phosphatidyl-1D-myo-inositol (1-16:0, 2-18:1) [cytoplasm] SLIME rxn (r_3967)
   1-phosphatidyl-1D-myo-inositol (1-16:0, 2-18:1) => 0.837082 1-phosphatidyl-1D-myo-inositol backbone + 0.256429 C16:0 chain + 0.282467 C18:1 chain  (cytoplasm)
   Note: NOTES: pseudo-reaction part of the SLIMEr formalism (PR #112); units in mg/gDWh

520. 1-phosphatidyl-1D-myo-inositol (1-16:1, 2-18:1) [cytoplasm] SLIME rxn (r_3968)
   1-phosphatidyl-1D-myo-inositol (1-16:1, 2-18:1) => 0.835066 1-phosphatidyl-1D-myo-inositol backbone + 0.254413 C16:1 chain + 0.282467 C18:1 chain  (cytoplasm)
   Note: NOTES: pseudo-reaction part of the SLIMEr formalism (PR #112); units in mg/gDWh

521. 1-phosphatidyl-1D-myo-inositol (1-18:0, 2-18:1) [cytoplasm] SLIME rxn (r_3969)
   1-phosphatidyl-1D-myo-inositol (1-18:0, 2-18:1) => 0.865136 1-phosphatidyl-1D-myo-inositol backbone + 0.284483 C18:0 chain + 0.282467 C18:1 chain  (cytoplasm)
   Note: NOTES: pseudo-reaction part of the SLIMEr formalism (PR #112); units in mg/gDWh

522. 1-phosphatidyl-1D-myo-inositol (1-18:1, 2-18:1) [cytoplasm] SLIME rxn (r_3970)
   1-phosphatidyl-1D-myo-inositol (1-18:1, 2-18:1) => 0.86312 1-phosphatidyl-1D-myo-inositol backbone + 0.564934 C18:1 chain  (cytoplasm)
   Note: NOTES: pseudo-reaction part of the SLIMEr formalism (PR #112); units in mg/gDWh

523. ergosteryl palmitoleate [endoplasmic reticulum membrane] SLIME rxn (r_3971)
   ergosteryl palmitoleate [endoplasmic reticulum membrane] => 0.633054 ergosterol ester backbone [endoplasmic reticulum membrane] + 0.254413 C16:1 chain [cytoplasm]
   Note: NOTES: pseudo-reaction part of the SLIMEr formalism (PR #112); units in mg/gDWh

524. ergosterol ester transport, ER membrane-cytoplasm (r_3973)
   ergosterol ester backbone [endoplasmic reticulum membrane] <=> ergosterol ester backbone [cytoplasm]
   Note: NOTES: pseudo-reaction part of the SLIMEr formalism (PR #112); units in mg/gDWh

525. ergosteryl oleate [endoplasmic reticulum membrane] SLIME rxn (r_3972)
   ergosteryl oleate [endoplasmic reticulum membrane] => 0.661108 ergosterol ester backbone [endoplasmic reticulum membrane] + 0.282467 C18:1 chain [cytoplasm]
   Note: NOTES: pseudo-reaction part of the SLIMEr formalism (PR #112); units in mg/gDWh

526. phosphatidyl-L-serine (1-16:0, 2-16:1) [endoplasmic reticulum membrane] SLIME rxn (r_3979)
   phosphatidyl-L-serine (1-16:0, 2-16:1) [endoplasmic reticulum membrane] => 0.733964 phosphatidyl-L-serine backbone [endoplasmic reticulum membrane] + 0.256429 C16:0 chain [cytoplasm] + 0.254413 C16:1 chain [cytoplasm]
   Note: NOTES: pseudo-reaction part of the SLIMEr formalism (PR #112); units in mg/gDWh

527. phosphatidyl-L-serine transport, ER membrane-cytoplasm (r_3987)
   phosphatidyl-L-serine backbone [endoplasmic reticulum membrane] <=> phosphatidyl-L-serine backbone [cytoplasm]
   Note: NOTES: pseudo-reaction part of the SLIMEr formalism (PR #112); units in mg/gDWh

528. phosphatidyl-L-serine (1-16:1, 2-16:1) [endoplasmic reticulum membrane] SLIME rxn (r_3980)
   phosphatidyl-L-serine (1-16:1, 2-16:1) [endoplasmic reticulum membrane] => 0.731948 phosphatidyl-L-serine backbone [endoplasmic reticulum membrane] + 0.508826 C16:1 chain [cytoplasm]
   Note: NOTES: pseudo-reaction part of the SLIMEr formalism (PR #112); units in mg/gDWh

529. phosphatidyl-L-serine (1-18:0, 2-16:1) [endoplasmic reticulum membrane] SLIME rxn (r_3981)
   phosphatidyl-L-serine (1-18:0, 2-16:1) [endoplasmic reticulum membrane] => 0.762018 phosphatidyl-L-serine backbone [endoplasmic reticulum membrane] + 0.254413 C16:1 chain [cytoplasm] + 0.284483 C18:0 chain [cytoplasm]
   Note: NOTES: pseudo-reaction part of the SLIMEr formalism (PR #112); units in mg/gDWh

530. phosphatidyl-L-serine (1-18:1, 2-16:1) [endoplasmic reticulum membrane] SLIME rxn (r_3982)
   phosphatidyl-L-serine (1-18:1, 2-16:1) [endoplasmic reticulum membrane] => 0.760002 phosphatidyl-L-serine backbone [endoplasmic reticulum membrane] + 0.254413 C16:1 chain [cytoplasm] + 0.282467 C18:1 chain [cytoplasm]
   Note: NOTES: pseudo-reaction part of the SLIMEr formalism (PR #112); units in mg/gDWh

531. phosphatidyl-L-serine (1-16:0, 2-18:1) [endoplasmic reticulum membrane] SLIME rxn (r_3983)
   phosphatidyl-L-serine (1-16:0, 2-18:1) [endoplasmic reticulum membrane] => 0.762018 phosphatidyl-L-serine backbone [endoplasmic reticulum membrane] + 0.256429 C16:0 chain [cytoplasm] + 0.282467 C18:1 chain [cytoplasm]
   Note: NOTES: pseudo-reaction part of the SLIMEr formalism (PR #112); units in mg/gDWh

532. phosphatidyl-L-serine (1-16:1, 2-18:1) [endoplasmic reticulum membrane] SLIME rxn (r_3984)
   phosphatidyl-L-serine (1-16:1, 2-18:1) [endoplasmic reticulum membrane] => 0.760002 phosphatidyl-L-serine backbone [endoplasmic reticulum membrane] + 0.254413 C16:1 chain [cytoplasm] + 0.282467 C18:1 chain [cytoplasm]
   Note: NOTES: pseudo-reaction part of the SLIMEr formalism (PR #112); units in mg/gDWh

533. phosphatidyl-L-serine (1-18:0, 2-18:1) [endoplasmic reticulum membrane] SLIME rxn (r_3985)
   phosphatidyl-L-serine (1-18:0, 2-18:1) [endoplasmic reticulum membrane] => 0.790072 phosphatidyl-L-serine backbone [endoplasmic reticulum membrane] + 0.284483 C18:0 chain [cytoplasm] + 0.282467 C18:1 chain [cytoplasm]
   Note: NOTES: pseudo-reaction part of the SLIMEr formalism (PR #112); units in mg/gDWh

534. phosphatidyl-L-serine (1-18:1, 2-18:1) [endoplasmic reticulum membrane] SLIME rxn (r_3986)
   phosphatidyl-L-serine (1-18:1, 2-18:1) [endoplasmic reticulum membrane] => 0.788056 phosphatidyl-L-serine backbone [endoplasmic reticulum membrane] + 0.564934 C18:1 chain [cytoplasm]
   Note: NOTES: pseudo-reaction part of the SLIMEr formalism (PR #112); units in mg/gDWh

535. phosphatidylcholine (1-16:0, 2-16:1) [endoplasmic reticulum membrane] SLIME rxn (r_3988)
   phosphatidylcholine (1-16:0, 2-16:1) [endoplasmic reticulum membrane] => 0.732035 phosphatidylcholine backbone [endoplasmic reticulum membrane] + 0.256429 C16:0 chain [cytoplasm] + 0.254413 C16:1 chain [cytoplasm]
   Note: NOTES: pseudo-reaction part of the SLIMEr formalism (PR #112); units in mg/gDWh

536. phosphatidylcholine transport, ER membrane-cytoplasm (r_3996)
   phosphatidylcholine backbone [endoplasmic reticulum membrane] <=> phosphatidylcholine backbone [cytoplasm]
   Note: NOTES: pseudo-reaction part of the SLIMEr formalism (PR #112); units in mg/gDWh

537. phosphatidylcholine (1-16:1, 2-16:1) [endoplasmic reticulum membrane] SLIME rxn (r_3989)
   phosphatidylcholine (1-16:1, 2-16:1) [endoplasmic reticulum membrane] => 0.730019 phosphatidylcholine backbone [endoplasmic reticulum membrane] + 0.508826 C16:1 chain [cytoplasm]
   Note: NOTES: pseudo-reaction part of the SLIMEr formalism (PR #112); units in mg/gDWh

538. phosphatidylcholine (1-18:0, 2-16:1) [endoplasmic reticulum membrane] SLIME rxn (r_3990)
   phosphatidylcholine (1-18:0, 2-16:1) [endoplasmic reticulum membrane] => 0.744089 phosphatidylcholine backbone [endoplasmic reticulum membrane] + 0.254413 C16:1 chain [cytoplasm] + 0.284483 C18:0 chain [cytoplasm]
   Note: NOTES: pseudo-reaction part of the SLIMEr formalism (PR #112); units in mg/gDWh

539. phosphatidylcholine (1-18:1, 2-16:1) [endoplasmic reticulum membrane] SLIME rxn (r_3991)
   phosphatidylcholine (1-18:1, 2-16:1) [endoplasmic reticulum membrane] => 0.742074 phosphatidylcholine backbone [endoplasmic reticulum membrane] + 0.254413 C16:1 chain [cytoplasm] + 0.282467 C18:1 chain [cytoplasm]
   Note: NOTES: pseudo-reaction part of the SLIMEr formalism (PR #112); units in mg/gDWh

540. phosphatidylcholine (1-16:0, 2-18:1) [endoplasmic reticulum membrane] SLIME rxn (r_3992)
   phosphatidylcholine (1-16:0, 2-18:1) [endoplasmic reticulum membrane] => 0.760089 phosphatidylcholine backbone [endoplasmic reticulum membrane] + 0.256429 C16:0 chain [cytoplasm] + 0.282467 C18:1 chain [cytoplasm]
   Note: NOTES: pseudo-reaction part of the SLIMEr formalism (PR #112); units in mg/gDWh

541. phosphatidylcholine (1-16:1, 2-18:1) [endoplasmic reticulum membrane] SLIME rxn (r_3993)
   phosphatidylcholine (1-16:1, 2-18:1) [endoplasmic reticulum membrane] => 0.758073 phosphatidylcholine backbone [endoplasmic reticulum membrane] + 0.254413 C16:1 chain [cytoplasm] + 0.282467 C18:1 chain [cytoplasm]
   Note: NOTES: pseudo-reaction part of the SLIMEr formalism (PR #112); units in mg/gDWh

542. phosphatidylcholine (1-18:0, 2-18:1) [endoplasmic reticulum membrane] SLIME rxn (r_3994)
   phosphatidylcholine (1-18:0, 2-18:1) [endoplasmic reticulum membrane] => 0.772143 phosphatidylcholine backbone [endoplasmic reticulum membrane] + 0.284483 C18:0 chain [cytoplasm] + 0.282467 C18:1 chain [cytoplasm]
   Note: NOTES: pseudo-reaction part of the SLIMEr formalism (PR #112); units in mg/gDWh

543. phosphatidylcholine (1-18:1, 2-18:1) [endoplasmic reticulum membrane] SLIME rxn (r_3995)
   phosphatidylcholine (1-18:1, 2-18:1) [endoplasmic reticulum membrane] => 0.770127 phosphatidylcholine backbone [endoplasmic reticulum membrane] + 0.564934 C18:1 chain [cytoplasm]
   Note: NOTES: pseudo-reaction part of the SLIMEr formalism (PR #112); units in mg/gDWh

544. triglyceride (1-16:0, 2-16:1, 3-16:0) [endoplasmic reticulum membrane] SLIME rxn (r_4006)
   triglyceride (1-16:0, 2-16:1, 3-16:0) [endoplasmic reticulum membrane] => 0.80532 triglyceride backbone [endoplasmic reticulum membrane] + 0.512858 C16:0 chain [cytoplasm] + 0.254413 C16:1 chain [cytoplasm]
   Note: NOTES: pseudo-reaction part of the SLIMEr formalism (PR #112); units in mg/gDWh

545. triglyceride transport, ER membrane-cytoplasm (r_4038)
   triglyceride backbone [endoplasmic reticulum membrane] <=> triglyceride backbone [cytoplasm]
   Note: NOTES: pseudo-reaction part of the SLIMEr formalism (PR #112); units in mg/gDWh

546. triglyceride (1-16:0, 2-18:1, 3-16:0) [endoplasmic reticulum membrane] SLIME rxn (r_4007)
   triglyceride (1-16:0, 2-18:1, 3-16:0) [endoplasmic reticulum membrane] => 0.833373 triglyceride backbone [endoplasmic reticulum membrane] + 0.512858 C16:0 chain [cytoplasm] + 0.282467 C18:1 chain [cytoplasm]
   Note: NOTES: pseudo-reaction part of the SLIMEr formalism (PR #112); units in mg/gDWh

547. triglyceride (1-16:1, 2-16:1, 3-16:0) [endoplasmic reticulum membrane] SLIME rxn (r_4008)
   triglyceride (1-16:1, 2-16:1, 3-16:0) [endoplasmic reticulum membrane] => 0.803304 triglyceride backbone [endoplasmic reticulum membrane] + 0.256429 C16:0 chain [cytoplasm] + 0.508826 C16:1 chain [cytoplasm]
   Note: NOTES: pseudo-reaction part of the SLIMEr formalism (PR #112); units in mg/gDWh

548. triglyceride (1-16:1, 2-18:1, 3-16:0) [endoplasmic reticulum membrane] SLIME rxn (r_4009)
   triglyceride (1-16:1, 2-18:1, 3-16:0) [endoplasmic reticulum membrane] => 0.831358 triglyceride backbone [endoplasmic reticulum membrane] + 0.256429 C16:0 chain [cytoplasm] + 0.254413 C16:1 chain [cytoplasm] + 0.282467 C18:1 chain [cytoplasm]
   Note: NOTES: pseudo-reaction part of the SLIMEr formalism (PR #112); units in mg/gDWh

549. triglyceride (1-18:0, 2-16:1, 3-16:0) [endoplasmic reticulum membrane] SLIME rxn (r_4010)
   triglyceride (1-18:0, 2-16:1, 3-16:0) [endoplasmic reticulum membrane] => 0.833373 triglyceride backbone [endoplasmic reticulum membrane] + 0.256429 C16:0 chain [cytoplasm] + 0.254413 C16:1 chain [cytoplasm] + 0.284483 C18:0 chain [cytoplasm]
   Note: NOTES: pseudo-reaction part of the SLIMEr formalism (PR #112); units in mg/gDWh

550. triglyceride (1-18:0, 2-18:1, 3-16:0) [endoplasmic reticulum membrane] SLIME rxn (r_4011)
   triglyceride (1-18:0, 2-18:1, 3-16:0) [endoplasmic reticulum membrane] => 0.861427 triglyceride backbone [endoplasmic reticulum membrane] + 0.256429 C16:0 chain [cytoplasm] + 0.284483 C18:0 chain [cytoplasm] + 0.282467 C18:1 chain [cytoplasm]
   Note: NOTES: pseudo-reaction part of the SLIMEr formalism (PR #112); units in mg/gDWh

551. triglyceride (1-18:1, 2-16:1, 3-16:0) [endoplasmic reticulum membrane] SLIME rxn (r_4012)
   triglyceride (1-18:1, 2-16:1, 3-16:0) [endoplasmic reticulum membrane] => 0.831358 triglyceride backbone [endoplasmic reticulum membrane] + 0.256429 C16:0 chain [cytoplasm] + 0.254413 C16:1 chain [cytoplasm] + 0.282467 C18:1 chain [cytoplasm]
   Note: NOTES: pseudo-reaction part of the SLIMEr formalism (PR #112); units in mg/gDWh

552. triglyceride (1-18:1, 2-18:1, 3-16:0) [endoplasmic reticulum membrane] SLIME rxn (r_4013)
   triglyceride (1-18:1, 2-18:1, 3-16:0) [endoplasmic reticulum membrane] => 0.859411 triglyceride backbone [endoplasmic reticulum membrane] + 0.256429 C16:0 chain [cytoplasm] + 0.564934 C18:1 chain [cytoplasm]
   Note: NOTES: pseudo-reaction part of the SLIMEr formalism (PR #112); units in mg/gDWh

553. triglyceride (1-16:0, 2-16:1, 3-16:1) [endoplasmic reticulum membrane] SLIME rxn (r_4014)
   triglyceride (1-16:0, 2-16:1, 3-16:1) [endoplasmic reticulum membrane] => 0.803304 triglyceride backbone [endoplasmic reticulum membrane] + 0.256429 C16:0 chain [cytoplasm] + 0.508826 C16:1 chain [cytoplasm]
   Note: NOTES: pseudo-reaction part of the SLIMEr formalism (PR #112); units in mg/gDWh

554. triglyceride (1-16:0, 2-18:1, 3-16:1) [endoplasmic reticulum membrane] SLIME rxn (r_4015)
   triglyceride (1-16:0, 2-18:1, 3-16:1) [endoplasmic reticulum membrane] => 0.831358 triglyceride backbone [endoplasmic reticulum membrane] + 0.256429 C16:0 chain [cytoplasm] + 0.254413 C16:1 chain [cytoplasm] + 0.282467 C18:1 chain [cytoplasm]
   Note: NOTES: pseudo-reaction part of the SLIMEr formalism (PR #112); units in mg/gDWh

555. triglyceride (1-16:1, 2-16:1, 3-16:1) [endoplasmic reticulum membrane] SLIME rxn (r_4016)
   triglyceride (1-16:1, 2-16:1, 3-16:1) [endoplasmic reticulum membrane] => 0.801288 triglyceride backbone [endoplasmic reticulum membrane] + 0.763239 C16:1 chain [cytoplasm]
   Note: NOTES: pseudo-reaction part of the SLIMEr formalism (PR #112); units in mg/gDWh

556. triglyceride (1-16:1, 2-18:1, 3-16:1) [endoplasmic reticulum membrane] SLIME rxn (r_4017)
   triglyceride (1-16:1, 2-18:1, 3-16:1) [endoplasmic reticulum membrane] => 0.829342 triglyceride backbone [endoplasmic reticulum membrane] + 0.508826 C16:1 chain [cytoplasm] + 0.282467 C18:1 chain [cytoplasm]
   Note: NOTES: pseudo-reaction part of the SLIMEr formalism (PR #112); units in mg/gDWh

557. triglyceride (1-18:0, 2-16:1, 3-16:1) [endoplasmic reticulum membrane] SLIME rxn (r_4018)
   triglyceride (1-18:0, 2-16:1, 3-16:1) [endoplasmic reticulum membrane] => 0.831358 triglyceride backbone [endoplasmic reticulum membrane] + 0.508826 C16:1 chain [cytoplasm] + 0.284483 C18:0 chain [cytoplasm]
   Note: NOTES: pseudo-reaction part of the SLIMEr formalism (PR #112); units in mg/gDWh

558. triglyceride (1-18:0, 2-18:1, 3-16:1) [endoplasmic reticulum membrane] SLIME rxn (r_4019)
   triglyceride (1-18:0, 2-18:1, 3-16:1) [endoplasmic reticulum membrane] => 0.859411 triglyceride backbone [endoplasmic reticulum membrane] + 0.254413 C16:1 chain [cytoplasm] + 0.284483 C18:0 chain [cytoplasm] + 0.282467 C18:1 chain [cytoplasm]
   Note: NOTES: pseudo-reaction part of the SLIMEr formalism (PR #112); units in mg/gDWh

559. triglyceride (1-18:1, 2-16:1, 3-16:1) [endoplasmic reticulum membrane] SLIME rxn (r_4020)
   triglyceride (1-18:1, 2-16:1, 3-16:1) [endoplasmic reticulum membrane] => 0.829342 triglyceride backbone [endoplasmic reticulum membrane] + 0.508826 C16:1 chain [cytoplasm] + 0.282467 C18:1 chain [cytoplasm]
   Note: NOTES: pseudo-reaction part of the SLIMEr formalism (PR #112); units in mg/gDWh

560. triglyceride (1-18:1, 2-18:1, 3-16:1) [endoplasmic reticulum membrane] SLIME rxn (r_4021)
   triglyceride (1-18:1, 2-18:1, 3-16:1) [endoplasmic reticulum membrane] => 0.857395 triglyceride backbone [endoplasmic reticulum membrane] + 0.254413 C16:1 chain [cytoplasm] + 0.564934 C18:1 chain [cytoplasm]
   Note: NOTES: pseudo-reaction part of the SLIMEr formalism (PR #112); units in mg/gDWh

561. triglyceride (1-16:0, 2-16:1, 3-18:0) [endoplasmic reticulum membrane] SLIME rxn (r_4022)
   triglyceride (1-16:0, 2-16:1, 3-18:0) [endoplasmic reticulum membrane] => 0.833373 triglyceride backbone [endoplasmic reticulum membrane] + 0.256429 C16:0 chain [cytoplasm] + 0.254413 C16:1 chain [cytoplasm] + 0.284483 C18:0 chain [cytoplasm]
   Note: NOTES: pseudo-reaction part of the SLIMEr formalism (PR #112); units in mg/gDWh

562. triglyceride (1-16:0, 2-18:1, 3-18:0) [endoplasmic reticulum membrane] SLIME rxn (r_4023)
   triglyceride (1-16:0, 2-18:1, 3-18:0) [endoplasmic reticulum membrane] => 0.861427 triglyceride backbone [endoplasmic reticulum membrane] + 0.256429 C16:0 chain [cytoplasm] + 0.284483 C18:0 chain [cytoplasm] + 0.282467 C18:1 chain [cytoplasm]
   Note: NOTES: pseudo-reaction part of the SLIMEr formalism (PR #112); units in mg/gDWh

563. triglyceride (1-16:1, 2-16:1, 3-18:0) [endoplasmic reticulum membrane] SLIME rxn (r_4024)
   triglyceride (1-16:1, 2-16:1, 3-18:0) [endoplasmic reticulum membrane] => 0.831358 triglyceride backbone [endoplasmic reticulum membrane] + 0.508826 C16:1 chain [cytoplasm] + 0.284483 C18:0 chain [cytoplasm]
   Note: NOTES: pseudo-reaction part of the SLIMEr formalism (PR #112); units in mg/gDWh

564. triglyceride (1-16:1, 2-18:1, 3-18:0) [endoplasmic reticulum membrane] SLIME rxn (r_4025)
   triglyceride (1-16:1, 2-18:1, 3-18:0) [endoplasmic reticulum membrane] => 0.859411 triglyceride backbone [endoplasmic reticulum membrane] + 0.254413 C16:1 chain [cytoplasm] + 0.284483 C18:0 chain [cytoplasm] + 0.282467 C18:1 chain [cytoplasm]
   Note: NOTES: pseudo-reaction part of the SLIMEr formalism (PR #112); units in mg/gDWh

565. triglyceride (1-18:0, 2-16:1, 3-18:0) [endoplasmic reticulum membrane] SLIME rxn (r_4026)
   triglyceride (1-18:0, 2-16:1, 3-18:0) [endoplasmic reticulum membrane] => 0.861427 triglyceride backbone [endoplasmic reticulum membrane] + 0.254413 C16:1 chain [cytoplasm] + 0.568965 C18:0 chain [cytoplasm]
   Note: NOTES: pseudo-reaction part of the SLIMEr formalism (PR #112); units in mg/gDWh